One subsystem of Model Exported from COBRA Toolbox (ssbio/Treponema_pallidum_Nichols), a genome-scale metabolic model of an organism or community that the file does not name: 16 reactions and 7 genes.
The model file names no subsystems; reactions are grouped by the subsystem or pathway that their identifiers have in BiGG, VMH, KEGG or MetaCyc, so a group may be only a fragment of its pathway.

- Isopentenyldiphosphate + Farnesyldiphosphate => PPi + H+ + Geranylgeranyl diphosphate in the cytosol. trans,trans-Farnesyl-diphosphate:isopentenyl-diphosphate farnesyltranstransferase (EC 2.5.1.29), encoded by TPANIC_RS03390.
- NADP + 2-C-methyl-D-erythritol4-phosphate => H+ + NADPH + 1-deoxy-D-xylulose5-phosphate in the cytosol. 1-Deoxy-D-xylulose-5-phosphate isomeroreductase (EC 1.1.1.267), encoded by TPANIC_RS02965.
- H+ + NADPH + 1-deoxy-D-xylulose5-phosphate => NADP + 2-C-methyl-D-erythritol4-phosphate in the cytosol. 1-Deoxy-D-xylulose-5-phosphate isomeroreductase (EC 1.1.1.267), encoded by TPANIC_RS02965.
- CTP + 2-C-methyl-D-erythritol4-phosphate => PPi + 4--cytidine5-diphospho-2-C-methyl-D-erythritol in the cytosol. CTP: 2-C-Methyl-D-erythritol 4-phosphate cytidylyltransferase (EC 2.7.7.60), encoded by TPANIC_RS02505.
- ATP + 4--cytidine5-diphospho-2-C-methyl-D-erythritol => H+ + ADP + 2-phospho-4--cytidine5-diphospho-2-C-methyl-D-erythritol in the cytosol. ATP:4-(Cytidine 5'-diphospho)-2-C-methyl-D-erythritol 2-phosphotransferase (EC 2.7.1.148), encoded by TPANIC_RS01815.
- 2-phospho-4--cytidine5-diphospho-2-C-methyl-D-erythritol => CMP + 2-C-methyl-D-erythritol2-4-cyclodiphosphate in the cytosol. 2-Phospho-4-(cytidine 5'-diphospho)-2-C-methyl-D-erythritol CMP-lyase (cyclizing) (EC 4.6.1.12), encoded by TPANIC_RS02505.
- 2 H+ + 2 Reducedferredoxin + 2-C-methyl-D-erythritol2-4-cyclodiphosphate => H2O + 2 Oxidizedferredoxin + 1-Hydroxy-2-methyl-2-butenyl 4-diphosphate in the cytosol. (E)-4-hydroxy-3-methylbut-2-en-1-yl-diphosphate:oxidized ferredoxinoxidoreductase (hydrating) (EC 1.17.7.1), encoded by TPANIC_RS02175.
- H+ + NADH + 1-Hydroxy-2-methyl-2-butenyl 4-diphosphate => H2O + NAD + DMAPP in the cytosol. 1-hydroxy-2-methyl-2-(E)-butenyl 4-diphosphate reductase (dmpp) (EC 1.17.1.2), encoded by TPANIC_RS02685.
- Isopentenyldiphosphate + DMAPP => PPi + H+ + Geranyldiphosphate in the cytosol. Dimethylallyl-diphosphate:isopentenyl-diphosphate (EC 2.5.1.1), no gene assigned.
- Isopentenyldiphosphate + Geranyldiphosphate => PPi + H+ + Farnesyldiphosphate in the cytosol. Geranyl-diphosphate:isopentenyl-diphosphate geranyltrans-transferase (EC 2.5.1.10), no gene assigned.
- 4 Isopentenyldiphosphate + Farnesyldiphosphate => 4 PPi + 4 H+ + all-trans-Heptaprenyl diphosphate in the cytosol. (2E,6E)-farnesyl-diphosphate:isopentenyl-diphosphate farnesyltranstransferase (adding 4 isopentenyl units) (EC 2.5.1.30), encoded by TPANIC_RS01705.
- H+ + NADPH + 1-Hydroxy-2-methyl-2-butenyl 4-diphosphate => H2O + Isopentenyldiphosphate + NADP in the cytosol. isopentenyl-diphosphate:NAD(P)+ oxidoreductase (EC 1.17.1.2), encoded by TPANIC_RS02685.
- Isopentenyldiphosphate + pendp => PPi + H+ + all-trans-Hexaprenyl diphosphate in the cytosol. PPTT (EC 2.5.1.-, 2.5.1.33), encoded by TPANIC_RS01705.
- 7 Isopentenyldiphosphate + trans,trans,cis-Geranylgeranyl diphosphate => 7 PPi + 7 H+ + Bactoprenyl diphosphate in the cytosol. (2E,6E)-farnesyl-diphosphate:isopentenyl-diphosphate cistransferase (adding 8 isopentenyl units) (EC 2.5.1.31), no gene assigned.
- H2O + 2 Oxidizedferredoxin + 1-Hydroxy-2-methyl-2-butenyl 4-diphosphate => 2 H+ + 2 Reducedferredoxin + 2-C-methyl-D-erythritol2-4-cyclodiphosphate in the cytosol. (E)-4-hydroxy-3-methylbut-2-en-1-yl-diphosphate:oxidized ferredoxinoxidoreductase (hydrating) (EC 1.17.7.1), encoded by TPANIC_RS02175.
- CMP + 2-C-methyl-D-erythritol2-4-cyclodiphosphate => 2-phospho-4--cytidine5-diphospho-2-C-methyl-D-erythritol in the cytosol. 2-Phospho-4-(cytidine 5'-diphospho)-2-C-methyl-D-erythritol CMP-lyase (cyclizing) (EC 4.6.1.12), encoded by TPANIC_RS02505.

Genes: TPANIC_RS03390, TPANIC_RS02965, TPANIC_RS02505, TPANIC_RS01815, TPANIC_RS02685, TPANIC_RS01705, TPANIC_RS02175

Subsystem: Terpenoid backbone biosynthesis